One subsystem of KBase model GCF_000019965.1, a genome-scale metabolic model of Opitutus terrae PB90-1: 4 reactions and 2 genes.
The model file names no subsystems; reactions are grouped by the subsystem or pathway that their identifiers have in BiGG, VMH, KEGG or MetaCyc, so a group may be only a fragment of its pathway.

- Pyruvate + H+ + Glyceraldehyde3-phosphate → CO2 + 1-deoxy-D-xylulose5-phosphate in the cytosol. 1-Deoxy-D-xylulose-5-phosphate pyruvate-lyase (carboxylating) (EC 2.2.1.7), encoded by OTER_RS14090. KEGG R05636.
- ATP + H+ + 4-Amino-5-phosphomethyl-2-methylpyrimidine → ADP + 4-Amino-2-methyl-5-diphosphomethylpyrimidine in the cytosol. ATP:4-amino-2-methyl-5-phosphomethylpyrimidine phosphotransferase (EC 2.7.4.7), no gene assigned. KEGG R04509.
- 4-Methyl-5--2-phosphoethyl-thiazole + 4-Amino-2-methyl-5-diphosphomethylpyrimidine → PPi + Thiamine phosphate in the cytosol. 2-methyl-4-amino-5-hydroxymethylpyrimidine-diphosphate:4-methyl-5-(2-phosphoethyl)-thiazole 2-methyl-4-aminopyridine-5-methenyltransferase (EC 2.5.1.3), no gene assigned. KEGG R03223.
- ATP + H+ + Thiamine phosphate ⇌ ADP + TPP in the cytosol. ATP:thiamin-phosphate phosphotransferase (EC 2.7.4.16), encoded by OTER_RS12710. KEGG R00617.

Genes: OTER_RS14090, OTER_RS12710

Subsystem: Thiamine metabolism